# Secondary Metabolites: Valine and L-Leucine Biosynthesis from Pyruvate (SMP0464720, PW483958)

Organism: Escherichia coli HS
Category: Metabolite Pathway / Metabolic
Propagated by homology from SMP0000994

## Description
The biosynthesis of Valine and L-leucine from pyruvic acid starts with pyruvic acid interacting with a hydrogen ion through a acetolactate synthase / acetohydroxybutanoate synthase resulting in a release of a carbon dioxide, a (S)-2-acetolactate. The latter compound then interacts with a hydrogen ion through a NADPH-driven acetohydroxy acid isomeroreductase resulting in the release of a NADP, a (R) 2,3-dihydroxy-3-methylvalerate. The latter compound is then dehydrated by a dihydroxy acid dehydratase resulting in the release of a water molecule an 3-methyl-2-oxovaleric acid. The 3-methyl-2-oxovaleric acid can produce an L-valine by interacting with a L-glutamic acid through a Valine Transaminase resulting in the release of a Oxoglutaric acid and a L-valine. The 3-methyl-2-oxovaleric acid then interacts with an acetyl-CoA and a water molecule through a 2-isopropylmalate synthase resulting in the release of a hydrogen ion, a Coenzyme A and a 2-Isopropylmalic acid. The isopropylimalic acid is then hydrated by interacting with a isopropylmalate isomerase resulting in a 3-isopropylmalate. This compound then interacts with an NAD driven 3-isopropylmalate dehydrogenase resulting in a NADH, a hydrogen ion and a 2-isopropyl-3-oxosuccinate. The latter compound then interacts with hydrogen ion spontaneously resulting in a carbon dioxide and a ketoleucine. The ketoleucine then interacts with a L-glutamic acid through a branched-chain amino-acid aminotransferase resulting in the oxoglutaric acid and L-leucine.

## References
PMID 6308579, PMID 1630901, PMID 9278503, PMID 3003115, PMID 1379743, PMID 7771772, PMID 3315862, PMID 3550695, PMID 16738553, PMID 3897211, PMID 392469, PMID 2124684